Cobalamin transport and metabolism - Rhizobium leguminosarum bv. trifolii WSM1325
KEGG pathway rlg04980
Organism: Rhizobium leguminosarum bv. trifolii WSM1325 (Prokaryotes > Bacteria > Alphaproteobacteria > Rhizobium)
Projected from a reference pathway through KEGG orthologs, so not all of it need apply to this organism.
Class: Organismal Systems > Digestive system

Interactions and regulation (reference wiring, genes placed by orthology)
  Key: -> activation, -| inhibition, => induced expression, =| repressed expression, --- binding, -+- dissociation, ..> indirect effect, -/- lost interaction, ... state change.
  Rleg_3852 [MMAB] -> Cob(II)alamin (binding/association)
  Cobamide coenzyme -> Rleg_6098 [MUT]

Genes
  Rleg_3852: ATP/cobalamin adenosyltransferase [K00798; EC 2.5.1.17]
  Rleg_6098: methylmalonyl-CoA mutase, large subunit [K01847; EC 5.4.99.2]
  Rleg_2911: methionine synthase [K00548; EC 2.1.1.13]
